Drug metabolism - other enzymes in Ruminococcus champanellensis (metagenomic species pangenome msp_0367)
Subsystem of Gut microbiome atlas model msp_0367, a genome-scale metabolic model of Ruminococcus champanellensis (metagenomic species pangenome msp_0367). It holds 11 reactions.
The model file names no subsystems; reactions are grouped by the subsystem or pathway that their identifiers have in BiGG, VMH, KEGG or MetaCyc, so a group may be only a fragment of its pathway.

1. 5'-deoxy-5-fluorocytidine aminohydrolase (rxn11749), EC 3.5.4.5
   NH3 + Doxifluridine → H2O + H+ + 5'-Deoxy-5-fluorocytidine  (cytosol)

2. 5,6-dihydro-5-fluorouracil amidohydrolase (rxn11755), EC 3.5.2.2
   H2O + 5-Fluorodihydrouracil → H+ + 2-Fluoro-3-ureidopropionic acid  (cytosol)

3. 5-fluorouridine monophosphate:diphosphate (rxn11759), EC 2.4.2.10
   PRPP + 5-FU → PPi + 5-Fluorouridine monophosphate  (cytosol)

4. ATP:5-fluorouridine 5'-phosphotransferase (rxn11760), EC 2.7.1.48
   ATP + 5-Fluorouridine ⇌ ADP + 5-Fluorouridine monophosphate  (cytosol)

5. ATP:5-fluorodeoxyuridine 5'-phosphotransferase (rxn11761), EC 2.7.1.21
   ATP + Floxuridine → ADP + 5-Fluorodeoxyuridine monophosphate  (cytosol)

6. 6-thioinosine 5'-monophosphate:diphosphate (rxn11765), EC 2.4.2.8
   PRPP + Mercaptopurine ⇌ PPi + 6-Thioinosine 5'-monophosphate  (cytosol)

7. 6-thioinosine 5'-monophosphate:NAD+ oxidoreductase (rxn11768), EC 1.1.1.205
   H2O + NAD + 6-Thioinosine 5'-monophosphate ⇌ NADH + H+ + 6-Thioxanthine 5'-monophosphate  (cytosol)

8. 6-methylthiopurine 5'-monophosphate ribonucleotide:diphosphate (rxn11766), EC 2.4.2.8
   PRPP + 6-Methylmercaptopurine → PPi + 6-Methylthioinosine-5'-monophosphate  (cytosol)

9. 6-thioguanosine monophosphate:diphosphate (rxn11773), EC 2.4.2.8
   PRPP + Thioguanine ⇌ PPi + 6-Thioguanosine monophosphate  (cytosol)

10. 6-thioxanthine 5'-monophosphate:L-glutamine amido-ligase (rxn11772), EC 6.3.5.2
   PPi + AMP + L-Glutamate + H+ + 6-Thioguanosine monophosphate → H2O + ATP + L-Glutamine + 6-Thioxanthine 5'-monophosphate  (cytosol)

11. SN38 glucuronide glucuronosohydrolase (rxn11788), EC 3.2.1.31
   H2O + SN-38G → Glucuronate + SN-38  (cytosol)